AGORA2 Streptococcus mutans NMT4863: Folate metabolism
Organism: Streptococcus mutans NMT4863
26 reactions and 28 genes.

1. 4-amino-4-deoxychorismate synthase, EC 2.6.1.85
   chorismate + L-glutamine => 4-amino-4-deoxychorismate + L-glutamate  (cytosol)
   Genes: 857137.3.331_21.peg
   MetaNetX MNXR30623

2. 5-Formyltetrahydrofolate:L-glutamate N-formiminotransferase
   5-formyltetrahydrofolate(2-) + L-glutamate <=> H+ + N-Formyl-L-glutamate + 5,6,7,8-Tetrahydrofolate  (cytosol)
   Genes: WP_002281855.1 or SMU57_RS07795

3. Dihydrofolate Reductase, EC 1.5.1.3
   7,8-Dihydrofolate + H+ + NADPH <=> NADP+ + 5,6,7,8-Tetrahydrofolate  (cytosol)
   Genes: 857137.3.661_12.peg
   Rhea 15012; KEGG R00939; MetaNetX MNXR97401

4. TetrahydrofolateL-glutamate gamma-ligase (ADP-forming), EC 6.3.2.17
   ATP + L-glutamate + 5,6,7,8-Tetrahydrofolate => ADP + H+ + phosphate + Tetrahydrofolyl-[Glu](2)  (cytosol)
   Genes: 857137.3.679_11_19.peg or 857137.3.761_11_19.peg
   MetaNetX MNXR82872

5. Formate-Tetrahydrofolate Ligase, EC 6.3.2.17
   ATP + Formate + 5,6,7,8-Tetrahydrofolate => 10-Formyltetrahydrofolate + ADP + phosphate  (cytosol)
   Genes: WP_002281804.1 or SMU57_RS08560
   MetaNetX MNXR2319

6. Folylpolyglutamate Synthetase (10Fthf), EC 6.3.2.17
   10-Formyltetrahydrofolate + ATP + 4 L-glutamate => 10-formyltetrahydrofolate-[Glu](5) + ADP + 3 H2O + H+ + phosphate  (cytosol)
   Genes: (SMU57_RS05855 or SMU57_RS05445) and (SMU57_RS05855 or SMU57_RS05445)
   MetaNetX MNXR81305

7. Methenyltetrahydrofolate Cyclohydrolase, EC 3.5.4.9
   H2O + 5,10-Methenyltetrahydrofolate <=> 10-Formyltetrahydrofolate + H+  (cytosol)
   Genes: (SMU57_RS08560 or WP_002281804.1) or (SMU57_RS01540 and SMU57_RS01540)
   Rhea 23703; KEGG R01655; MetaNetX MNXR101748

8. Glutamate formiminotransferase (EC 2.1.2.5) @ Glutamate formyltransferase
   5-Formiminotetrahydrofolate + L-glutamate <=> N-Formimidoyl-L-glutamate + H+ + 5,6,7,8-Tetrahydrofolate  (cytosol)
   Genes: WP_002281855.1 or SMU57_RS07795
   MetaNetX MNXR32839

9. Glycine Cleavage System, EC 2.1.2.10
   Glycine + NAD+ + 5,6,7,8-Tetrahydrofolate => CO2 + 5,10-Methylenetetrahydrofolate + NADH + Ammonium  (cytosol)
   Genes: SMU57_RS07200 or WP_002268987.1
   MetaNetX MNXR83036

10. methylenetetrahydrofolate reductase NADPH2, EC 1.5.1.20
   5-Methyltetrahydrofolate + NADP+ <=> 2 H+ + 5,10-Methylenetetrahydrofolate + NADPH  (cytosol)
   Genes: SMU57_RS05570
   MetaNetX MNXR3645

11. Methylenetetrahydrofolate Dehydrogenase (NADP), EC 1.5.1.5
   5,10-Methylenetetrahydrofolate + NADP+ <=> 5,10-Methenyltetrahydrofolate + NADPH  (cytosol)
   Genes: SMU57_RS01540 and SMU57_RS01540
   Rhea 22815; KEGG R01220; MetaNetX MNXR101749

12. aminomethyltransferase
   5-formyltetrahydrofolate(2-) + H+ <=> H2O + 5,10-Methenyltetrahydrofolate  (cytosol)
   Genes: SMU57_RS07200 or WP_002268987.1
   MetaNetX MNXR2272

13. rxn03005
   N2-Formyl-N1-(5-phospho-D-ribosyl)glycinamide + 2 H+ + 5,6,7,8-Tetrahydrofolate <=> N1-(5-Phospho-D-ribosyl)glycinamide + H2O + 5,10-Methenyltetrahydrofolate  (cytosol)
   Genes: WP_002268987.1 or SMU57_RS07200

14. dihydrofolate synthase, EC 6.3.2.12
   ATP + Dihydropteroate + L-glutamate => ADP + 7,8-Dihydrofolate + H+ + phosphate  (cytosol)
   Genes: 857137.3.679_11_19.peg or 857137.3.761_11_19.peg
   MetaNetX MNXR32670

15. dihydrofolate reductase, EC 1.5.1.3
   7,8-Dihydrofolate + NADP+ <=> Folate + NADPH  (cytosol)
   Genes: WP_002281993.1 or SMU57_RS05935
   MetaNetX MNXR2269

16. alkaline phosphatase (Dihydroneopterin), EC 3.1.3.1
   7,8-dihydroneopterin 3-triphosphate(4-) + 3 H2O => Dihydroneopterin + 2 H+ + 3 phosphate  (cytosol)
   Genes: I6L88_RS05345 [WP_002267402.1]
   MetaNetX MNXR603

17. dihydroneopterin aldolase, EC 4.1.2.25
   Dihydroneopterin => 2-Amino-4-hydroxy-6-hydroxymethyl-7,8-dihydropteridine + glycolaldehyde  (cytosol)
   Genes: 857137.3.682_7.peg
   MetaNetX MNXR1567

18. dihydropteroate synthase, EC 2.5.1.15
   2-Amino-4-hydroxy-6-hydroxymethyl-7,8-dihydropteridine + 4-Aminobenzoate => Dihydropteroate + H2O  (cytosol)
   Genes: (SMU57_RS05845 or WP_002282001.1) or aroA [WP_002267407.1]
   MetaNetX MNXR1587

19. 2-amino-4-hydroxy-6-hydroxymethyldihydropteridine diphosphokinase, EC 2.7.6.3
   2-Amino-4-hydroxy-6-hydroxymethyl-7,8-dihydropteridine + ATP => 2-Amino-4-hydroxy-6-hydroxymethyl-7,8-dihydropteridine diphosphate + AMP + H+  (cytosol)
   Genes: 857137.3.683.peg
   MetaNetX MNXR55638

20. dihydropteroate synthase, EC 2.5.1.15
   2-Amino-4-hydroxy-6-hydroxymethyl-7,8-dihydropteridine diphosphate + 4-Aminobenzoate => Dihydropteroate + Diphosphate  (cytosol)
   Genes: 857137.3.681.peg
   MetaNetX MNXR69004

21. Meso-diaminopimelate D-dehydrogenase, EC 1.4.1.16
   meso-2,6-Diaminoheptanedioate + H2O + NADP+ <=> H+ + L-2-Amino-6-oxopimelate + NADPH + Ammonium  (cytosol)
   Genes: 857137.3.1460.peg
   MetaNetX MNXR93769

22. 5-Formethyltetrahydrofolate Cyclo-Ligase, EC 6.3.3.2
   5-formyltetrahydrofolate(2-) + ATP => ADP + 5,10-Methenyltetrahydrofolate + phosphate  (cytosol)
   Genes: (SMU57_RS02685 or WP_019312701.1) or WP_002282181.1
   Rhea 10491; KEGG R02301; MetaNetX MNXR99668

23. GTP 7, 8-8, 9-Dihydrolase, EC 3.5.4.16
   GTP + H2O => Formamidopyrimidine nucleoside triphosphate  (cytosol)
   Genes: SMU57_RS05850
   MetaNetX MNXR2834

24. Formamidopyrimidine Nucleoside Triphosphate 7, 8-8, 9-Dihydrolase, EC 3.5.4.16
   Formamidopyrimidine nucleoside triphosphate + H2O => 2,5-Diaminopyrimidine nucleoside triphosphate + Formate + H+  (cytosol)
   Genes: SMU57_RS05850
   MetaNetX MNXR85297

25. GTP 7, 8-8, 9-Dihydrolase, EC 3.5.4.16
   2,5-Diaminopyrimidine nucleoside triphosphate => 2,5-Diamino-6-(5-triphosphoryl-3,4-trihydroxy-2-oxopentyl)- amino-4-oxopyrimidine  (cytosol)
   Genes: SMU57_RS05850
   MetaNetX MNXR74388

26. 2-Amino-4-Hydroxy-6- (Erythro-1, 2, 3-Trihydroxypropyl) Dihydropteridine Triphosphate 7, 8-8, 9-Dihydrolase, EC 3.5.4.16
   7,8-dihydroneopterin 3-triphosphate(4-) + H2O => 2,5-Diamino-6-(5-triphosphoryl-3,4-trihydroxy-2-oxopentyl)- amino-4-oxopyrimidine  (cytosol)
   Genes: SMU57_RS05850
   MetaNetX MNXR74304

Genes: WP_002281855.1, SMU57_RS07795, 857137.3.331_21.peg, I6L88_RS05345, 857137.3.1460.peg, WP_002281993.1, SMU57_RS05935, 857137.3.661_12.peg, 857137.3.679_11_19.peg, 857137.3.761_11_19.peg, 857137.3.682_7.peg, SMU57_RS05845, WP_002282001.1, aroA, 857137.3.681.peg, SMU57_RS07200, WP_002268987.1, SMU57_RS05855, SMU57_RS05445, SMU57_RS02685, WP_019312701.1, WP_002282181.1, WP_002281804.1, SMU57_RS08560, 857137.3.683.peg, SMU57_RS05570, SMU57_RS01540, SMU57_RS05850